One subsystem of AGORA2 Streptococcus agalactiae FSL C1 494, a genome-scale metabolic model of Streptococcus agalactiae FSL C1 494, version 2.01: 7 reactions and 14 genes.

1. (2E,6E)-farnesyl-diphosphate diphosphate-lyase(alpha-farnesene-forming)
   Farnesyl diphosphate ⇌ alpha-Farnesene + Diphosphate  (cytosol)
   Genes: SAG0024_RS119045 or WP_001269906.1

2. Hydroxymethylglutaryl CoA reductase (ir), EC 1.1.1.88
   2 proton + Hydroxymethylglutaryl-CoA + 2 Nicotinamide adenine dinucleotide - reduced → Coenzyme A + (R)-mevalonate + 2 Nicotinamide adenine dinucleotide  (cytosol)
   Genes: SAG0024_RS122295

3. Mevalonate Kinase (ATP) Cytosol
   ATP + (R)-mevalonate → (R)-5-phosphonatomevalonate(3-) + ADP + proton  (cytosol)
   Genes: (WP_000659719.1 or SAG0024_RS122335) or (WP_000164268.1 or SAG0024_RS117435)

4. Phosphomevalonate Kinase, Cytosol
   (R)-5-phosphonatomevalonate(3-) + ATP → (R)-5-Diphosphomevalonate + ADP  (cytosol)
   Genes: WP_000241522.1 or SAG0024_RS122325

5. Diphosphomevalonate Decarboxylase, Cytosol
   (R)-5-Diphosphomevalonate + ATP → ADP + Carbon dioxide + Isopentenyl diphosphate + hydrogenphosphate  (cytosol)
   Genes: WP_000348818.1 or SAG0024_RS122330

6. Isopentenyl-Diphosphate D-Isomerase, EC 5.3.3.2
   Isopentenyl diphosphate ⇌ Dimethylallyl diphosphate  (cytosol)
   Genes: SAG0024_RS122320

7. Hydroxymethylglutaryl CoA synthase, EC 2.3.3.10
   Coenzyme A + proton + Hydroxymethylglutaryl-CoA ⇌ Acetoacetyl-CoA + Acetyl-CoA + Water  (cytosol)
   Genes: SAG0024_RS122290 or WP_001244951.1

Subsystem: Squalene and cholesterol synthesis